Cardiolipin Biosynthesis CL(18:1(9Z)/22:5(4Z,7Z,10Z,13Z,16Z)/18:2(9Z,12Z)/22:5(7Z,10Z,13Z,16Z,19Z)) (SMP0079367, PW080383)

Organism: Bos taurus
Category: Metabolic
Propagated by homology from PW030046

Summary:
Cardiolipin (CL) is an important component of the inner mitochondrial membrane where it constitutes about 20% of the total lipid composition. It is essential for the optimal function of numerous enzymes that are involved in mitochondrial energy metabolism. (Wikipedia) Cardiolipin biosynthesis occurs mainly in the mitochondria, but there also exists an alternative synthesis route for CDP-diacylglycerol that takes place in the endoplasmic reticulum. This second route may supplement this pathway. All membrane-localized enzymes are coloured dark green in the image. First, dihydroxyacetone phosphate (or glycerone phosphate) from glycolysis is used by the cytosolic enzyme glycerol-3-phosphate dehydrogenase [NAD(+)] to synthesize sn-glycerol 3-phosphate. Second, the mitochondrial outer membrane enzyme glycerol-3-phosphate acyltransferase esterifies an acyl-group to the sn-1 position of sn-glycerol 3-phosphate to form 1-acyl-sn-glycerol 3-phosphate (lysophosphatidic acid or LPA). Third, the enzyme 1-acyl-sn-glycerol-3-phosphate acyltransferase converts LPA into phosphatidic acid (PA or 1,2-diacyl-sn-glycerol 3-phosphate) by esterifying an acyl-group to the sn-2 position of the glycerol backbone. PA is then transferred to the inner mitochondrial membrane to continue cardiolipin synthesis. Fourth, magnesium-dependent phosphatidate cytidylyltransferase catalyzes the conversion of PA into CDP-diacylglycerol. Fifth, CDP-diacylglycerol--glycerol-3-phosphate 3-phosphatidyltransferase synthesizes phosphatidylglycerophosphate (PGP). Sixth, phosphatidylglycerophosphatase and protein-tyrosine phosphatase dephosphorylates PGP to form phosphatidylglycerol (PG). Last, cardiolipin synthase catalyzes the synthesis of cardiolipin by transferring a phosphatidyl group from a second CDP-diacylglycerol to PG. It requires a divalent metal cation cofactor.

Reactions and transport:
1. NADH + Dihydroxyacetone phosphate + Hydrogen Ion => NAD + Glycerol 3-phosphate; catalysed by Glycerol-3-phosphate dehydrogenase [NAD(+)], cytoplasmic (GPD1)
2. Oleoyl-CoA + Glycerol 3-phosphate => Coenzyme A + LPA(18:1(9Z)/0:0); catalysed by Dihydroxyacetone phosphate acyltransferase (GNPAT)
3. Osbondoyl-CoA + LPA(18:1(9Z)/0:0) => Coenzyme A + PA(18:1(9Z)/22:5(4Z,7Z,10Z,13Z,16Z)); catalysed by 1-acyl-sn-glycerol-3-phosphate acyltransferase delta (AGPAT4)
4. Transport: PA(18:1(9Z)/22:5(4Z,7Z,10Z,13Z,16Z)) [Mitochondrial Outer Membrane] => PA(18:1(9Z)/22:5(4Z,7Z,10Z,13Z,16Z)) [Mitochondrial Inner Membrane]
5. Cytidine triphosphate + PA(18:1(9Z)/22:5(4Z,7Z,10Z,13Z,16Z)) => CDP-DG(18:1(9Z)/22:5(4Z,7Z,10Z,13Z,16Z)) + Pyrophosphate; catalysed by Phosphatidate cytidylyltransferase 2 (CDS2); EC 2.7.7.41
6. CDP-DG(18:1(9Z)/22:5(4Z,7Z,10Z,13Z,16Z)) + Glycerol 3-phosphate => Cytidine monophosphate + PGP(18:1(9Z)/22:5(4Z,7Z,10Z,13Z,16Z)); catalysed by CDP-diacylglycerol--glycerol-3-phosphate 3-phosphatidyltransferase, mitochondrial (PGS1); EC 2.7.8.5
7. Water + PGP(18:1(9Z)/22:5(4Z,7Z,10Z,13Z,16Z)) => PG(18:1(9Z)/22:5(4Z,7Z,10Z,13Z,16Z)) + Phosphate; catalysed by Protein tyrosine phosphatase, mitochondrial 1 (PTPMT1)
8. PG(18:1(9Z)/22:5(4Z,7Z,10Z,13Z,16Z)) + CDP-DG(18:2(9Z,12Z)/22:5(7Z,10Z,13Z,16Z,19Z)) => Cytidine monophosphate + CL(18:1(9Z)/22:5(4Z,7Z,10Z,13Z,16Z)/18:2(9Z,12Z)/22:5(7Z,10Z,13Z,16Z,19Z)); catalysed by CRLS1 protein (CRLS1)

Linked pathways:
Glycolysis via Dihydroxyacetone phosphate

Proteins:
Glycerol-3-phosphate dehydrogenase [NAD(+)], cytoplasmic (GPD1, Q5EA88); Phosphatidate cytidylyltransferase 2 (CDS2, A0JNC1); Dihydroxyacetone phosphate acyltransferase (GNPAT, A4IF87); CDP-diacylglycerol--glycerol-3-phosphate 3-phosphatidyltransferase, mitochondrial (PGS1, Q2KJ28); CRLS1 protein (CRLS1, A5PJS7); Protein tyrosine phosphatase, mitochondrial 1 (PTPMT1, Q2NKZ7); 1-acyl-sn-glycerol-3-phosphate acyltransferase delta (AGPAT4, Q5E9R2)

Metabolites:
CDP-DG(18:1(9Z)/22:5(4Z,7Z,10Z,13Z,16Z)); CDP-DG(18:2(9Z,12Z)/22:5(7Z,10Z,13Z,16Z,19Z)); CL(18:1(9Z)/22:5(4Z,7Z,10Z,13Z,16Z)/18:2(9Z,12Z)/22:5(7Z,10Z,13Z,16Z,19Z)); Coenzyme A; Cytidine monophosphate; Cytidine triphosphate; Dihydroxyacetone phosphate; Glycerol 3-phosphate; Hydrogen Ion; LPA(18:1(9Z)/0:0); NAD; NADH; Oleoyl-CoA; Osbondoyl-CoA; PA(18:1(9Z)/22:5(4Z,7Z,10Z,13Z,16Z)); PG(18:1(9Z)/22:5(4Z,7Z,10Z,13Z,16Z)); PGP(18:1(9Z)/22:5(4Z,7Z,10Z,13Z,16Z)); Phosphate; Pyrophosphate; Water

References:
PMID 22409430